One subsystem of KBase model GCF_001021025.1, a genome-scale metabolic model of Corynebacterium epidermidicanis: 19 reactions and 19 genes.
The model file names no subsystems; reactions are grouped by the subsystem or pathway that their identifiers have in BiGG, VMH, KEGG or MetaCyc, so a group may be only a fragment of its pathway.

reaction | equation | compartment | EC | gene rule | PMID
L-arogenate:NADP+ oxidoreductase | NADP + Pretyrosine -> NADPH + CO2 + L-Tyrosine | cytosol | 1.3.1.78, 1.3.1.79 | CEPID_RS01055 | -
Shikimate:NADP+ 3-oxidoreductase | NADP + Shikimate <-> NADPH + H+ + 3-Dehydroshikimate | cytosol | 1.1.1.25, 1.1.1.282 | CEPID_RS06710 or CEPID_RS04655 | -
L-arogenate:2-oxoglutarate aminotransferase | Oxaloacetate + Pretyrosine <-> L-Aspartate + Prephenate | cytosol | 2.6.1.57, 2.6.1.78 | CEPID_RS08885 | -
prephenate hydro-lyase (decarboxylating; phenylpyruvate-forming) | H+ + Prephenate -> H2O + CO2 + Phenylpyruvate | cytosol | 4.2.1.51, 4.2.1.91 | CEPID_RS11380 | -
Phosphoenolpyruvate:D-erythrose-4-phosphate C-(1-carboxyvinyl)transferase (phosphate hydrolysing, 2-carboxy-2-oxoethyl-forming) | H2O + Phosphoenolpyruvate + D-Erythrose4-phosphate -> Phosphate + DAHP | cytosol | 2.5.1.54, 4.1.2.15 | CEPID_RS08150 and CEPID_RS04230 | -
2-Dehydro-3-deoxy-D-arabino-heptonate 7-phosphate phosphate-lyase (cyclyzing) | DAHP -> Phosphate + 5-Dehydroquinate | cytosol | 4.2.3.4 | CEPID_RS06690 | -
3-Dehydroquinate hydro-lyase | 5-Dehydroquinate -> H2O + 3-Dehydroshikimate | cytosol | 4.2.1.10 | CEPID_RS06685 | -
L-arogenate:NAD+ oxidoreductase | NAD + Pretyrosine -> NADH + CO2 + L-Tyrosine | cytosol | 1.3.1.43, 1.3.1.79 | CEPID_RS01055 | -
ATP:shikimate 3-phosphotransferase | ATP + Shikimate -> ADP + H+ + 3-phosphoshikimate | cytosol | 2.7.1.71 | - | -
Phosphoenolpyruvate:3-phosphoshikimate 5-O-(1-carboxyvinyl)-transferase | Phosphoenolpyruvate + 3-phosphoshikimate <-> Phosphate + 5-O--1-Carboxyvinyl-3-phosphoshikimate | cytosol | 2.5.1.19 | CEPID_RS03170 | -
5-O-(1-Carboxyvinyl)-3-phosphoshikimate phosphate-lyase (chorismate-forming) | 5-O--1-Carboxyvinyl-3-phosphoshikimate -> Phosphate + Chorismate | cytosol | 4.2.3.5 | CEPID_RS06700 | -
Chorismate pyruvate-lyase (amino-accepting) | L-Glutamine + Chorismate -> Pyruvate + L-Glutamate + H+ + Anthranilate | cytosol | 4.1.3.27 | CEPID_RS12160 and CEPID_RS12165 | -
N-(5-Phospho-D-ribosyl)anthranilate:pyrophosphate phosphoribosyl-transferase | Anthranilate + PRPP -> PPi + H+ + N-5-phosphoribosyl-anthranilate | cytosol | 2.4.2.18 | CEPID_RS12170 | -
N-(5-Phospho-beta-D-ribosyl)anthranilate ketol-isomerase | N-5-phosphoribosyl-anthranilate <-> 1-(2-carboxyphenylamino)-1-deoxyribulose 5-phosphate | cytosol | 5.3.1.24 | CEPID_RS12175 | -
1-(2-Carboxyphenylamino)-1-deoxy-D-ribulose-5-phosphate carboxy-lyase(cyclizing) | H+ + 1-(2-carboxyphenylamino)-1-deoxyribulose 5-phosphate -> H2O + CO2 + Indoleglycerol phosphate | cytosol | 4.1.1.48 | CEPID_RS07790 and CEPID_RS12175 | -
(1S,2R)-1-C-(indol-3-yl)glycerol 3-phosphate D-glyceraldehyde-3-phosphate-lyase | Indoleglycerol phosphate <-> Glyceraldehyde3-phosphate + indol | cytosol | 4.1.2.8, 4.2.1.20 | CEPID_RS12155 and CEPID_RS12180 and CEPID_RS12185 | -
L-serine hydro-lyase (adding indole; L-tryptophan-forming) | L-Serine + indol -> H2O + L-Tryptophan | cytosol | 4.2.1.122, 4.2.1.20 | CEPID_RS12155 and CEPID_RS12180 and CEPID_RS12185 | -
chorismate pyruvate-lyase (amino-accepting; anthranilate-forming) | NH3 + Chorismate -> H2O + Pyruvate + H+ + Anthranilate | cytosol | 4.1.3.27 | CEPID_RS12160 and CEPID_RS12165 | -
Chorismate pyruvatemutase | Chorismate -> Prephenate | cytosol | 5.4.99.5 | - | -

Subsystem: Phenylalanine, tyrosine and tryptophan biosynthesis